AGORA2 Actinobacillus pleuropneumoniae serovar 2 str S1536: Glycerophospholipid metabolism (part 2 of 2)
Organism: Actinobacillus pleuropneumoniae serovar 2 str S1536
139 reactions and 43 genes.

69. anteisopentadecanoyl-glycerol-3-phosphate O-acyltransferase (G3PATAI15), EC 2.3.1.15
   fa4coa,Anteiso-C15:0 CoA Anteisopentadecanoyl-CoA + Glycerol 3-phosphate + H+ → 1-anteisopentadecanoyl-sn-glycerol 3-phosphate (12-methyl-tetradecanoyl, anteiso-C15) + CoA  (cytosol)
   Genes: (WP_005601933.1 or APPSER2_RS05370) or (APPSER2_RS06820 and APPSER2_RS06575)
   MetaNetX MNXR28666

70. anteisoheptadecanoyl-1-acylglycerol-3-phosphate O-acyltransferase (ACOAAGPATAI17), EC 2.3.1.51
   1-anteisoheptadecanoyl-sn-glycerol 3-phosphate (14-methyl-hexadecanoyl, anteiso-C17) + fa12coa,Anteiso-C17:0 CoA Anteisoheptadecanoyl-CoA → CoA + 1,2-dianteisoheptadecanoyl-sn-glycerol 3-phosphate (14-methyl-hexadecanoyl, anteiso-C17)  (cytosol)
   Genes: APPSER2_RS07345 or WP_005602142.1
   MetaNetX MNXR28671

71. anteisoheptadecanoyl-phosphatidate cytidylyltransferase (DASYNAI17), EC 2.7.7.41
   CTP + H+ + 1,2-dianteisoheptadecanoyl-sn-glycerol 3-phosphate (14-methyl-hexadecanoyl, anteiso-C17) → CDP-1,2-dianteisoheptadecanoylglycerol (14-methyl-hexadecanoyl, anteiso-C17) + Diphosphate  (cytosol)
   Genes: APPSER2_RS01970 or DRF63_RS02210 [WP_005596459.1]
   MetaNetX MNXR80502

72. anteisoheptadecanoyl-CDPdiacylglycerolsn-glycerol-3-phosphate 3-phosphatidyltransferase (PGSAAI17), EC 2.7.8.5
   CDP-1,2-dianteisoheptadecanoylglycerol (14-methyl-hexadecanoyl, anteiso-C17) + Glycerol 3-phosphate → CMP + H+ + Phosphatidylglycerophosphate (14-methyl-hexadecanoyl, anteiso-C17)  (cytosol)
   Genes: APPSER2_RS01245 or pgsA [WP_005618995.1]
   MetaNetX MNXR28717

73. anteisoheptadecanoyl-Phosphatidylglycerophosphate phosphohydrolase (PGPPAI17), EC 3.1.3.27
   H2O + Phosphatidylglycerophosphate (14-methyl-hexadecanoyl, anteiso-C17) → Phosphatidylglycerol (14-methyl-hexadecanoyl, anteiso-C17) + phosphate  (cytosol)
   Genes: (DRF63_RS01050 [WP_005595983.1] or APPSER2_RS00895) or APPSER2_RS01990
   MetaNetX MNXR28723

74. anteisoheptadecanoyl-CDPdiacylglycerol-serine O-phosphatidyltransferase (PSSAAI17), EC 2.7.8.8
   CDP-1,2-dianteisoheptadecanoylglycerol (14-methyl-hexadecanoyl, anteiso-C17) + L-serine → CMP + H+ + Phosphatidylserine (14-methyl-hexadecanoyl, anteiso-C17)  (cytosol)
   Genes: APPSER2_RS00090
   MetaNetX MNXR28684

75. anteisoheptadecanoyl-phosphatidylserine decarboxylase (PSDAI17), EC 4.1.1.65
   H+ + Phosphatidylserine (14-methyl-hexadecanoyl, anteiso-C17) → CO2 + Phosphatidylethanolamine (14-methyl-hexadecanoyl, anteiso-C17)  (cytosol)
   Genes: APPSER2_RS06965
   MetaNetX MNXR28690

76. anteisoheptadecanoyl-glycerol-3-phosphate O-acyltransferase (G3PATAI17), EC 2.3.1.15
   fa12coa,Anteiso-C17:0 CoA Anteisoheptadecanoyl-CoA + Glycerol 3-phosphate → 1-anteisoheptadecanoyl-sn-glycerol 3-phosphate (14-methyl-hexadecanoyl, anteiso-C17) + CoA  (cytosol)
   Genes: (WP_005601933.1 or APPSER2_RS05370) or (APPSER2_RS06820 and APPSER2_RS06575)
   MetaNetX MNXR28663

77. N-Acyl-L-amino-acid amidohydrolase (ALAAH)
   N-Acyl-L-amino acid + H2O ⇌ R total + H+ + L-2-Amino acid  (cytosol)
   Genes: WP_005619050.1

78. diacylglycerol kinase (n-C12:0) (DAGK120), EC 2.7.1.107
   1,2-Diacyl-sn-glycerol (didodecanoyl, n-C12:0) + ATP → ADP + H+ + 1,2-didodecanoyl-sn-glycerol 3-phosphate  (cytosol)
   Genes: folA [WP_005597400.1] or APPSER2_RS03560 or DRF63_RS04090 [WP_005597201.1]
   MetaNetX MNXR94179

79. CDP-diacylglycerol synthetase (n-C12:0) (DASYN120), EC 2.7.7.41
   CTP + H+ + 1,2-didodecanoyl-sn-glycerol 3-phosphate → CDP-1,2-didodecanoylglycerol + Diphosphate  (cytosol)
   Genes: DRF63_RS02210 [WP_005596459.1] or APPSER2_RS01970
   MetaNetX MNXR68647

80. Phosphatidylglycerol synthase (n-C12:0) (PGSA120), EC 2.7.8.5
   CDP-1,2-didodecanoylglycerol + Glycerol 3-phosphate → CMP + H+ + Phosphatidylglycerophosphate (didodecanoyl, n-C12:0)  (cytosol)
   Genes: pgsA [WP_005618995.1] or APPSER2_RS01245
   MetaNetX MNXR69692

81. phosphatidylglycerol phosphate phosphatase (n-C14:0) (PGPP120), EC 3.1.3.27
   H2O + Phosphatidylglycerophosphate (didodecanoyl, n-C12:0) → Phosphatidylglycerol (didodecanoyl, n-C12:0) + phosphate  (cytosol)
   Genes: (DRF63_RS01050 [WP_005595983.1] or APPSER2_RS00895) or APPSER2_RS01990
   MetaNetX MNXR69680

82. Phosphatidylserine syntase (n-C12:0) (PSSA120), EC 2.7.8.8
   CDP-1,2-didodecanoylglycerol + L-serine → CMP + H+ + phosphatidylserine (didodecanoyl, n-C12:0)  (cytosol)
   Genes: APPSER2_RS00090
   MetaNetX MNXR69812

83. Phosphatidylserine decarboxylase (n-C12:0) (PSD120), EC 4.1.1.65
   H+ + phosphatidylserine (didodecanoyl, n-C12:0) → CO2 + phosphatidylethanolamine (didodecanoyl, n-C12:0)  (cytosol)
   Genes: APPSER2_RS06965
   MetaNetX MNXR84034

84. diacylglycerol kinase (n-C14:0) (DAGK140), EC 2.7.1.107
   1,2-Diacyl-sn-glycerol (ditetradecanoyl, n-C14:0) + ATP → ADP + H+ + 1,2-ditetradecanoyl-sn-glycerol 3-phosphate  (cytosol)
   Genes: DRF63_RS04090 [WP_005597201.1] or APPSER2_RS03560 or folA [WP_005597400.1]
   MetaNetX MNXR94180

85. diacylglycerol kinase (n-C14:1) (DAGK141), EC 2.7.1.107
   1,2-Diacyl-sn-glycerol (ditetradec-7-enoyl, n-C14:1) + ATP → ADP + H+ + 1,2-ditetradec-7-enoyl-sn-glycerol 3-phosphate  (cytosol)
   Genes: folA [WP_005597400.1] or APPSER2_RS03560 or DRF63_RS04090 [WP_005597201.1]
   MetaNetX MNXR94181

86. CDP-diacylglycerol synthetase (n-C14:1) (DASYN141), EC 2.7.7.41
   CTP + H+ + 1,2-ditetradec-7-enoyl-sn-glycerol 3-phosphate → CDP-1,2-ditetradec-7-enoylglycerol + Diphosphate  (cytosol)
   Genes: APPSER2_RS01970 or DRF63_RS02210 [WP_005596459.1]
   MetaNetX MNXR68649

87. Phosphatidylglycerol synthase (n-C14:1) (PGSA141), EC 2.7.8.5
   CDP-1,2-ditetradec-7-enoylglycerol + Glycerol 3-phosphate → CMP + H+ + Phosphatidylglycerophosphate (ditetradec-7-enoyl, n-C14:1)  (cytosol)
   Genes: pgsA [WP_005618995.1] or APPSER2_RS01245
   MetaNetX MNXR69694

88. phosphatidylglycerol phosphate phosphatase (n-C14:1) (PGPP141), EC 3.1.3.27
   H2O + Phosphatidylglycerophosphate (ditetradec-7-enoyl, n-C14:1) → Phosphatidylglycerol (ditetradec-7-enoyl, n-C14:1) + phosphate  (cytosol)
   Genes: (APPSER2_RS00895 or DRF63_RS01050 [WP_005595983.1]) or APPSER2_RS01990
   MetaNetX MNXR94244

89. Phosphatidylserine syntase (n-C14:1) (PSSA141), EC 2.7.8.8
   CDP-1,2-ditetradec-7-enoylglycerol + L-serine → CMP + H+ + phosphatidylserine (ditetradec-7-enoyl, n-C14:1)  (cytosol)
   Genes: APPSER2_RS00090
   MetaNetX MNXR69814

90. Phosphatidylserine decarboxylase (n-C14:1) (PSD141), EC 4.1.1.65
   H+ + phosphatidylserine (ditetradec-7-enoyl, n-C14:1) → CO2 + phosphatidylethanolamine (ditetradec-7-enoyl, n-C14:1)  (cytosol)
   Genes: APPSER2_RS06965
   MetaNetX MNXR94266

91. diacylglycerol kinase (n-C16:0) (DAGK160), EC 2.7.1.107
   1,2-Diacyl-sn-glycerol (dihexadecanoyl, n-C16:0) + ATP → ADP + H+ + 1,2-dihexadecanoyl-sn-glycerol 3-phosphate  (cytosol)
   Genes: APPSER2_RS03560 or folA [WP_005597400.1] or DRF63_RS04090 [WP_005597201.1]
   MetaNetX MNXR82117

92. diacylglycerol kinase (n-C16:1) (DAGK161), EC 2.7.1.107
   1,2-Diacyl-sn-glycerol (dihexadec-9-enoyl, n-C16:1) + ATP → ADP + H+ + 1,2-dihexadec-9-enoyl-sn-glycerol 3-phosphate  (cytosol)
   Genes: APPSER2_RS03560 or folA [WP_005597400.1] or DRF63_RS04090 [WP_005597201.1]
   MetaNetX MNXR94182

93. CDP-diacylglycerol synthetase (n-C16:1) (DASYN161), EC 2.7.7.41
   CTP + H+ + 1,2-dihexadec-9-enoyl-sn-glycerol 3-phosphate → CDP-1,2-dihexadec-9-enoylglycerol + Diphosphate  (cytosol)
   Genes: APPSER2_RS01970 or DRF63_RS02210 [WP_005596459.1]
   MetaNetX MNXR68652

94. Phosphatidylglycerol synthase (n-C16:1) (PGSA161), EC 2.7.8.5
   CDP-1,2-dihexadec-9-enoylglycerol + Glycerol 3-phosphate → CMP + H+ + Phosphatidylglycerophosphate (dihexadec-9-enoyl, n-C16:1)  (cytosol)
   Genes: pgsA [WP_005618995.1] or APPSER2_RS01245
   MetaNetX MNXR69697

95. phosphatidylglycerol phosphate phosphatase (n-C16:1) (PGPP161), EC 3.1.3.27
   H2O + Phosphatidylglycerophosphate (dihexadec-9-enoyl, n-C16:1) → Phosphatidylglycerol (dihexadec-9-enoyl, n-C16:1) + phosphate  (cytosol)
   Genes: (DRF63_RS01050 [WP_005595983.1] or APPSER2_RS00895) or APPSER2_RS01990
   MetaNetX MNXR69685

96. Phosphatidylserine syntase (n-C16:1) (PSSA161), EC 2.7.8.8
   CDP-1,2-dihexadec-9-enoylglycerol + L-serine → CMP + H+ + phosphatidylserine (dihexadec-9-enoyl, n-C16:1)  (cytosol)
   Genes: APPSER2_RS00090
   MetaNetX MNXR69816

97. Phosphatidylserine decarboxylase (n-C16:1) (PSD161), EC 4.1.1.65
   H+ + phosphatidylserine (dihexadec-9-enoyl, n-C16:1) → CO2 + phosphatidylethanolamine (dihexadec-9enoyl, n-C16:1)  (cytosol)
   Genes: APPSER2_RS06965
   MetaNetX MNXR84036

98. diacylglycerol kinase (n-C18:0) (DAGK180), EC 2.7.1.107
   1,2-Diacyl-sn-glycerol (dioctadecanoyl, n-C18:0) + ATP → ADP + H+ + 1,2-dioctadecanoyl-sn-glycerol 3-phosphate  (cytosol)
   Genes: DRF63_RS04090 [WP_005597201.1] or APPSER2_RS03560 or folA [WP_005597400.1]
   MetaNetX MNXR94183

99. diacylglycerol kinase (n-C18:1) (DAGK181), EC 2.7.1.107
   1,2-Diacyl-sn-glycerol (dioctadec-11-enoyl, n-C18:1) + ATP → ADP + H+ + 1,2-dioctadec-11-enoyl-sn-glycerol 3-phosphate  (cytosol)
   Genes: DRF63_RS04090 [WP_005597201.1] or folA [WP_005597400.1] or APPSER2_RS03560
   MetaNetX MNXR94184

100. CDP-diacylglycerol synthetase (n-C18:1) (DASYN181), EC 2.7.7.41
   CTP + H+ + 1,2-dioctadec-11-enoyl-sn-glycerol 3-phosphate → CDP-1,2-dioctadec-11-enoylglycerol + Diphosphate  (cytosol)
   Genes: APPSER2_RS01970 or DRF63_RS02210 [WP_005596459.1]
   MetaNetX MNXR68654

101. Phosphatidylglycerol synthase (n-C18:1) (PGSA181), EC 2.7.8.5
   CDP-1,2-dioctadec-11-enoylglycerol + Glycerol 3-phosphate → CMP + H+ + Phosphatidylglycerophosphate (dioctadec-11-enoyl, n-C18:1)  (cytosol)
   Genes: pgsA [WP_005618995.1] or APPSER2_RS01245
   MetaNetX MNXR69699

102. phosphatidylglycerol phosphate phosphatase (n-C18:1) (PGPP181), EC 3.1.3.27
   H2O + Phosphatidylglycerophosphate (dioctadec-11-enoyl, n-C18:1) → Phosphatidylglycerol (dioctadec-11-enoyl, n-C18:1) + phosphate  (cytosol)
   Genes: (DRF63_RS01050 [WP_005595983.1] or APPSER2_RS00895) or APPSER2_RS01990
   MetaNetX MNXR69687

103. Phosphatidylserine syntase (n-C18:1) (PSSA181), EC 2.7.8.8
   CDP-1,2-dioctadec-11-enoylglycerol + L-serine → CMP + H+ + phosphatidylserine (dioctadec-11-enoyl, n-C18:1)  (cytosol)
   Genes: APPSER2_RS00090
   MetaNetX MNXR69818

104. Phosphatidylserine decarboxylase (n-C18:1) (PSD181), EC 4.1.1.65
   H+ + phosphatidylserine (dioctadec-11-enoyl, n-C18:1) → CO2 + phosphatidylethanolamine (dioctadec-11-enoyl, n-C18:1)  (cytosol)
   Genes: APPSER2_RS06965
   MetaNetX MNXR69807

105. Glycerophosphodiester Phosphodiesterase (Glycerophosphocholine) (GPDDA1), EC 3.1.4.2, 3.1.4.46
   sn-Glycero-3-phosphocholine + H2O → Choline + Glycerol 3-phosphate + H+  (cytosol)
   Genes: glpQ [WP_005596381.1] or APPSER2_RS01795
   Rhea 16064; KEGG R01030; MetaNetX MNXR100410

106. Choline dehydrogenase (NADP) (CHOLDH)
   Choline + NADP+ ⇌ betaine aldehyde + H+ + NADPH  (cytosol)
   Genes: APPSER2_RS09855 or APPSER2_RS04790

107. glycerol-3-phosphate acyltransferase (C12:0) (G3PAT120), EC 2.3.1.15
   Dodecanoyl-ACP (n-C12:0ACP) + Glycerol 3-phosphate → 1-acyl-sn-glycerol 3-phosphate(2-) + acyl carrier protein  (cytosol)
   Genes: (APPSER2_RS05370 or WP_005601933.1) or (APPSER2_RS06820 and APPSER2_RS06575)
   MetaNetX MNXR55513

108. 1-tetradecanoyl-sn-glycerol 3-phosphate O-acyltransferase (n-C12:0) (AGPAT120), EC 2.3.1.51
   1-acyl-sn-glycerol 3-phosphate(2-) + Dodecanoyl-ACP (n-C12:0ACP) → acyl carrier protein + 1,2-didodecanoyl-sn-glycerol 3-phosphate  (cytosol)
   Genes: WP_005602142.1 or APPSER2_RS07345
   MetaNetX MNXR68311

109. glycerol-3-phosphate acyltransferase (C14:0) (G3PAT140), EC 2.3.1.15
   Glycerol 3-phosphate + Myristoyl-ACP (n-C14:0ACP) → 1-tetradecanoyl-sn-glycerol 3-phosphate + acyl carrier protein  (cytosol)
   Genes: (WP_005601933.1 or APPSER2_RS05370) or (APPSER2_RS06820 and APPSER2_RS06575)
   MetaNetX MNXR69065

110. 1-tetradecanoyl-sn-glycerol 3-phosphate O-acyltransferase (n-C14:0) (AGPAT140), EC 2.3.1.51
   1-tetradecanoyl-sn-glycerol 3-phosphate + Myristoyl-ACP (n-C14:0ACP) → acyl carrier protein + 1,2-ditetradecanoyl-sn-glycerol 3-phosphate  (cytosol)
   Genes: APPSER2_RS07345 or WP_005602142.1
   MetaNetX MNXR81582

111. glycerol-3-phosphate acyltransferase (C14:1) (G3PAT141), EC 2.3.1.15
   Glycerol 3-phosphate + cis-tetradec-7-enoyl-[acyl-carrier protein] (n-C14:1) → 1-tetradec-7-enoyl-sn-glycerol 3-phosphate + acyl carrier protein  (cytosol)
   Genes: (APPSER2_RS05370 or WP_005601933.1) or (APPSER2_RS06575 and APPSER2_RS06820)
   MetaNetX MNXR69066

112. 1-tetradec-7-enoyl-sn-glycerol 3-phosphate O-acyltransferase (n-C14:1) (AGPAT141), EC 2.3.1.51
   1-tetradec-7-enoyl-sn-glycerol 3-phosphate + cis-tetradec-7-enoyl-[acyl-carrier protein] (n-C14:1) → acyl carrier protein + 1,2-ditetradec-7-enoyl-sn-glycerol 3-phosphate  (cytosol)
   Genes: WP_005602142.1 or APPSER2_RS07345
   MetaNetX MNXR68313

113. glycerol-3-phosphate acyltransferase (C16:0) (G3PAT160), EC 2.3.1.15
   Glycerol 3-phosphate + Palmitoyl-ACP (n-C16:0ACP) → 1-hexadecanoyl-sn-glycerol 3-phosphate + acyl carrier protein  (cytosol)
   Genes: (APPSER2_RS05370 or WP_005601933.1) or (APPSER2_RS06575 and APPSER2_RS06820)
   MetaNetX MNXR69067

114. 1-hexadecanoyl-sn-glycerol 3-phosphate O-acyltransferase (n-C16:0) (AGPAT160), EC 2.3.1.51
   1-hexadecanoyl-sn-glycerol 3-phosphate + Palmitoyl-ACP (n-C16:0ACP) → acyl carrier protein + 1,2-dihexadecanoyl-sn-glycerol 3-phosphate  (cytosol)
   Genes: APPSER2_RS07345 or WP_005602142.1
   MetaNetX MNXR81583

115. glycerol-3-phosphate acyltransferase (C16:1) (G3PAT161), EC 2.3.1.15
   Glycerol 3-phosphate + cis-hexadec-9-enoyl-[acyl-carrier protein] (n-C16:1) → 1-hexadec-9-enoyl-sn-glycerol 3-phosphate + acyl carrier protein  (cytosol)
   Genes: (APPSER2_RS05370 or WP_005601933.1) or (APPSER2_RS06575 and APPSER2_RS06820)
   MetaNetX MNXR82925

116. 1-hexadec-7-enoyl-sn-glycerol 3-phosphate O-acyltransferase (n-C16:1) (AGPAT161), EC 2.3.1.51
   1-hexadec-9-enoyl-sn-glycerol 3-phosphate + cis-hexadec-9-enoyl-[acyl-carrier protein] (n-C16:1) → acyl carrier protein + 1,2-dihexadec-9-enoyl-sn-glycerol 3-phosphate  (cytosol)
   Genes: WP_005602142.1 or APPSER2_RS07345
   MetaNetX MNXR81585

117. glycerol-3-phosphate acyltransferase (C18:0) (G3PAT180), EC 2.3.1.15
   Glycerol 3-phosphate + Octadecanoyl-ACP (n-C18:0ACP) → 1-octadecanoyl-sn-glycerol 3-phosphate + acyl carrier protein  (cytosol)
   Genes: (APPSER2_RS05370 or WP_005601933.1) or (APPSER2_RS06575 and APPSER2_RS06820)
   MetaNetX MNXR82926

118. 1-octadecanoyl-sn-glycerol 3-phosphate O-acyltransferase (n-C18:0) (AGPAT180), EC 2.3.1.51
   1-octadecanoyl-sn-glycerol 3-phosphate + Octadecanoyl-ACP (n-C18:0ACP) → acyl carrier protein + 1,2-dioctadecanoyl-sn-glycerol 3-phosphate  (cytosol)
   Genes: APPSER2_RS07345 or WP_005602142.1
   MetaNetX MNXR81586

119. glycerol-3-phosphate acyltransferase (C18:1) (G3PAT181), EC 2.3.1.15
   Glycerol 3-phosphate + cis-octadec-11-enoyl-[acyl-carrier protein] (n-C18:1) → 1-octadec-11-enoyl-sn-glycerol 3-phosphate + acyl carrier protein  (cytosol)
   Genes: (APPSER2_RS05370 or WP_005601933.1) or (APPSER2_RS06575 and APPSER2_RS06820)
   MetaNetX MNXR82928

120. 1-octadec-7-enoyl-sn-glycerol 3-phosphate O-acyltransferase (n-C18:1) (AGPAT181), EC 2.3.1.51
   1-octadec-11-enoyl-sn-glycerol 3-phosphate + cis-octadec-11-enoyl-[acyl-carrier protein] (n-C18:1) → acyl carrier protein + 1,2-dioctadec-11-enoyl-sn-glycerol 3-phosphate  (cytosol)
   Genes: APPSER2_RS07345 or WP_005602142.1
   MetaNetX MNXR81588

121. glycerol-3-phosphate cytidylyltransferase (G3PCT), EC 2.7.7.39
   CTP + Glycerol 3-phosphate + H+ → CDPglycerol + Diphosphate  (cytosol)
   Genes: WP_005602292.1 or APPSER2_RS07850
   MetaNetX MNXR99874

122. Glycerol-3-Phosphate Dehydrogenase (NAD) (G3PD1), EC 1.1.1.94
   Glycerol 3-phosphate + NAD+ ⇌ Dihydroxyacetone phosphate + H+ + NADH  (cytosol)
   Genes: APPSER2_RS07445 or APPSER2_RS07445
   MetaNetX MNXR2438

123. Alkaline Phosphatase (ALKP), EC 3.1.3.1
   Dihydroxyacetone phosphate + H2O → glycerone + phosphate  (cytosol)
   Genes: WP_005600976.1 or APPSER2_RS03435
   MetaNetX MNXR662

124. glycerol-3-phosphate dehydrogenase (NADP) (G3PD2), EC 1.1.1.94
   Glycerol 3-phosphate + NADP+ → Dihydroxyacetone phosphate + H+ + NADPH  (cytosol)
   Genes: APPSER2_RS07445 or APPSER2_RS07445
   Rhea 11099; KEGG R00844; MetaNetX MNXR99877

125. glycerol-3-phosphate dehydrogenase (ubiquinone-8) (G3PD5), EC 1.1.99.5
   Glycerol 3-phosphate + Ubiquinone-8 → Dihydroxyacetone phosphate + Ubiquinol-8  (cytosol)
   Genes: WP_005602176.1
   MetaNetX MNXR69074

126. glycerol-3-phosphate dehydrogenase (menaquinone-8) (G3PD6), EC 1.1.99.5
   Glycerol 3-phosphate + Menaquinone 8 → Dihydroxyacetone phosphate + Menaquinol 8  (cytosol)
   Genes: (WP_005600486.1 or APPSER2_RS01805) and APPSER2_RS01800
   MetaNetX MNXR26706

127. glycerol-3-phosphate dehydrogenase (demethylmenaquinone-8) (G3PD7), EC 1.1.99.5
   2-Demethylmenaquinone 8 + Glycerol 3-phosphate → 2-Demethylmenaquinol 8 + Dihydroxyacetone phosphate  (cytosol)
   Genes: (WP_005600486.1 or APPSER2_RS01805) and APPSER2_RS01800
   MetaNetX MNXR69075

128. glycerol 3 phosphate dehydrogenase FAD irreversible (G3PD8i)
   FAD + Glycerol 3-phosphate → Dihydroxyacetone phosphate + FADH2  (cytosol)
   Genes: (WP_005600486.1 or APPSER2_RS01805) or APPSER2_RS01800 or WP_005602176.1

129. Glycerophosphodiester phosphodiesterase (Glycerophosphoethanolamine) (GPDDA2), EC 3.1.4.46
   sn-Glycero-3-phosphoethanolamine + H2O → Ethanolamine + Glycerol 3-phosphate + H+  (cytosol)
   Genes: glpQ [WP_005596381.1] or APPSER2_RS01795
   MetaNetX MNXR2803

130. Glycerophosphodiester phosphodiesterase (Glycerophosphoglycerol) (GPDDA4), EC 3.1.4.46
   Glycerophosphoglycerol + H2O → Glycerol 3-phosphate + Glycerol + H+  (cytosol)
   Genes: glpQ [WP_005596381.1] or APPSER2_RS01795
   MetaNetX MNXR69183

131. Phosphatidylcholine:Sterol O-Acyltransferase (HMR_0634), EC 2.3.1.43
   cholesterol + Phosphatidylcholine → lysophosphatidylcholine + cholesterol ester  (cytosol)
   Genes: WP_005601277.1 or APPSER2_RS04440
   Rhea 21207; KEGG R02114

132. Lysolecithin 2,3-acylmutase (LPCHOL23AM)
   2-Acyl-Sn-Glycero-3-Phosphocholine ⇌ lysophosphatidylcholine  (cytosol)
   Genes: APPSER2_RS02685 or APPSER2_RS07160 or WP_005602093.1

133. anteisoheptadecanoyl-Diacylglycerol kinase (IAHDGK), EC 2.7.1.107
   1,2-Dianteisoheptadecanoyl-sn-glycerol + ATP → ADP + H+ + 1,2-dianteisoheptadecanoyl-sn-glycerol 3-phosphate (14-methyl-hexadecanoyl, anteiso-C17)  (cytosol)
   Genes: APPSER2_RS03560 or folA [WP_005597400.1] or DRF63_RS04090 [WP_005597201.1]
   MetaNetX MNXR28711

134. anteisopentadecanoyl-Diacylglycerol kinase (IAPDGK), EC 2.7.1.107
   1,2-Dianteisopentadecanoyl-sn-glycerol + ATP → ADP + H+ + 1,2-dianteisopentadecanoyl-sn-glycerol 3-phosphate (12-methyl-tetradecanoyl, anteiso-C15)  (cytosol)
   Genes: DRF63_RS04090 [WP_005597201.1] or APPSER2_RS03560 or folA [WP_005597400.1]
   MetaNetX MNXR28714

135. isoheptadecanoyl-Diacylglycerol kinase (IHDGK), EC 2.7.1.107
   1,2-Diisoheptadecanoyl-sn-glycerol + ATP → ADP + H+ + 1,2-diisoheptadecanoyl-sn-glycerol 3-phosphate (15-methyl-hexadecanoyl, iso-C17)  (cytosol)
   Genes: DRF63_RS04090 [WP_005597201.1] or APPSER2_RS03560 or folA [WP_005597400.1]
   MetaNetX MNXR28710

136. isohexadecanoyl-Diacylglycerol kinase (IHXDGK), EC 2.7.1.107
   1,2-Diisohexadecanoyl-sn-glycerol + ATP → ADP + H+ + 1,2-diisohexadecanoyl-sn-glycerol 3-phosphate (14-methyl-pentadecanoyl, iso-C16)  (cytosol)
   Genes: DRF63_RS04090 [WP_005597201.1] or folA [WP_005597400.1] or APPSER2_RS03560
   MetaNetX MNXR28715

137. isopentadecanoyl-Diacylglycerol kinase (IPDGK), EC 2.7.1.107
   1,2-Diisopentadecanoyl-sn-glycerol + ATP → ADP + H+ + 1,2-diisopentadecanoyl-sn-glycerol 3-phosphate (13-methyl-tetradecanoyl, iso-C15)  (cytosol)
   Genes: DRF63_RS04090 [WP_005597201.1] or APPSER2_RS03560 or folA [WP_005597400.1]
   MetaNetX MNXR28713

138. isotetradecanoyl-Diacylglycerol kinase (ITDGK), EC 2.7.1.107
   1,2-Diisotetradecanoyl-sn-glycerol + ATP → ADP + H+ + 1,2-diisotetradecanoyl-sn-glycerol 3-phosphate (12-methyl-tridecanoyl, iso-C14)  (cytosol)
   Genes: APPSER2_RS03560 or folA [WP_005597400.1] or DRF63_RS04090 [WP_005597201.1]
   MetaNetX MNXR28712

139. CTP:N-methylethanolamine-phosphate cytidylyltransferase (MEAPCT)
   N-methylethanolaminium phosphate(1-) + CTP + H+ ⇌ CDP-N-methylethanolamine + Diphosphate  (cytosol)
   Genes: WP_005601068.1 or APPSER2_RS03750